A KEGG organism pathway
Organism: Bacillus sp. KH172YL63 (Prokaryotes > Bacteria > Bacilli > Bacillus)
Derived from the reference map by orthology, which does not show that the pathway is active here.
Only part of this genome's gene assignments is listed here.

## Reactions
- Isocitrate <=> Oxalosuccinate. Isocitrate + NADP+ <=> Oxalosuccinate + NADPH + H+ (R01899, EC 1.1.1.42). Catalysed by isocitrate dehydrogenase: icd (KH172YL63_32400).
- Oxalosuccinate <=> 2-Oxoglutarate. Oxalosuccinate <=> 2-Oxoglutarate + CO2 (R00268, EC 1.1.1.42). Catalysed by isocitrate dehydrogenase: icd.
- Enzyme N6-(dihydrolipoyl)lysine <=> Enzyme N6-(lipoyl)lysine. Enzyme N6-(dihydrolipoyl)lysine + NAD+ <=> Enzyme N6-(lipoyl)lysine + NADH + H+ (R07618, EC 1.8.1.4). Catalysed by dihydrolipoyl dehydrogenase: pdhD (KH172YL63_13240), bfmbC (KH172YL63_28000).
- Succinyl-CoA <=> Succinate. ATP + Succinate + CoA <=> ADP + Orthophosphate + Succinyl-CoA (R00405, EC 6.2.1.5). Catalysed by succinyl-CoA synthetase alpha subunit: sucD (KH172YL63_14730); succinyl-CoA synthetase beta subunit: sucC (KH172YL63_14720).
- Succinate <=> Fumarate. Quinone + Succinate <=> Hydroquinone + Fumarate (R02164, EC 1.3.5.1). Catalysed by succinate dehydrogenase iron-sulfur subunit: sdhB (KH172YL63_31800).
- Fumarate <=> (S)-Malate. (S)-Malate <=> Fumarate + H2O (R01082, EC 4.2.1.2). Catalysed by fumarate hydratase, class II: fumC (KH172YL63_10310).
- Pyruvate + Thiamin diphosphate => 2-(alpha-Hydroxyethyl)thiamine diphosphate. Pyruvate + Thiamin diphosphate <=> 2-(alpha-Hydroxyethyl)thiamine diphosphate + CO2 (R00014, EC 1.2.4.1). Catalysed by pyruvate dehydrogenase E1 component subunit beta: pdhB (KH172YL63_13220).
- 2-(alpha-Hydroxyethyl)thiamine diphosphate + Enzyme N6-(lipoyl)lysine <=> [Dihydrolipoyllysine-residue acetyltransferase] S-acetyldihydrolipoyllysine + Thiamin diphosphate (R03270, EC 1.2.4.1). Catalysed by pyruvate dehydrogenase E1 component subunit beta: pdhB.
- Pyruvate => Oxaloacetate. ATP + Pyruvate + HCO3- <=> ADP + Orthophosphate + Oxaloacetate (R00344, EC 6.4.1.1). Catalysed by pyruvate carboxylase: pyc (KH172YL63_13490).

This pathway is Citrate cycle (TCA cycle) - Bacillus sp. KH172YL63.
KEGG pathway back00020
Class: Metabolism > Carbohydrate metabolism
